Lactobacillus plantarum strain RI-048 (Tjmoutinho/Lactobacillus): Sphingolipid metabolism
Organism: Lactiplantibacillus plantarum
4 reactions and 3 genes.
The model file names no subsystems; reactions are grouped by the subsystem or pathway that their identifiers have in BiGG, VMH, KEGG or MetaCyc, so a group may be only a fragment of its pathway.

reaction | equation | compartment | EC | gene rule | PMID
beta-D-Galactosyl-1,4-beta-D-glucosylceramide galactohydrolase | H2O + LacCer <=> Galactose + Glucocerebroside | cytosol | 3.2.1.23 | 1590_._358_._peg_._1004 | -
beta-D-Galactosyl-1,4-beta-D-glucosylceramide galactohydrolase | H2O + LacCer <=> beta D-Galactose + Glucocerebroside | cytosol | 3.2.1.23 | 1590_._358_._peg_._1004 | -
Sphingomyelin cholinephosphohydrolase | H2O + Sphingomyelin <=> H+ + Ceramide + Phosphocholine | cytosol | 3.1.4.12 | 1590_._358_._peg_._484 | -
CDPcholine:sphingosine cholinephosphotransferase | CDPcholine + Sphingoid <=> CMP + H+ + Sphingosyl-phosphocholine | cytosol | 2.7.8.10 | 1590_._358_._peg_._1300 | -